bin36.mdl (vicru93/Community-scale-metabolic-modelling-in-AD): Pentose phosphate pathway
Organism: an organism or community that the file does not name
4 reactions and 7 genes.
The model file names no subsystems; reactions are grouped by the subsystem or pathway that their identifiers have in BiGG, VMH, KEGG or MetaCyc, so a group may be only a fragment of its pathway.

reaction | equation | compartment | EC | gene rule | PMID
rxn00777_c0: D-ribose-5-phosphate aldose-ketose-isomerase | ribose-5-phosphate <=> D-Ribulose5-phosphate | cytosol | 5.3.1.6 | bin36.fa_assembly.RAST.CDS.246_mRNA and bin36.fa_assembly.RAST.CDS.246 | -
rxn03643_c0: D-arabino-hex-3-ulose-6-phosphate formaldehyde-lyase (D-ribulose-5-phosphate-forming) | Formaldehyde + D-Ribulose5-phosphate <=> D-arabino-6-Phospho-hex-3-ulose | cytosol | 4.1.2.43 | bin36.fa_assembly.RAST.CDS.1335 | -
rxn00784_c0: 2-deoxy-D-ribose-5-phosphate acetaldehyde-lyase (D-glyceraldehyde-3-phosphate-forming) | deoxyribose-5-phosphate <=> Acetaldehyde + Glyceraldehyde3-phosphate | cytosol | 4.1.2.4 | bin36.fa_assembly.RAST.CDS.358_mRNA and bin36.fa_assembly.RAST.CDS.358 | -
rxn00770_c0: ATP:D-ribose-5-phosphate diphosphotransferase | ATP + ribose-5-phosphate <=> AMP + H+ + PRPP | cytosol | 2.7.6.1 | bin36.fa_assembly.RAST.CDS.327_mRNA and bin36.fa_assembly.RAST.CDS.327 | -

Genes: bin36.fa_assembly.RAST.CDS.246_mRNA, bin36.fa_assembly.RAST.CDS.246, bin36.fa_assembly.RAST.CDS.1335, bin36.fa_assembly.RAST.CDS.358_mRNA, bin36.fa_assembly.RAST.CDS.358, bin36.fa_assembly.RAST.CDS.327_mRNA, bin36.fa_assembly.RAST.CDS.327